bin9.mdl (vicru93/Community-scale-metabolic-modelling-in-AD): archaetidylserine and archaetidylethanolamine biosynthesis
Organism: an organism or community that the file does not name
7 reactions and 14 genes.
The model file names no subsystems; reactions are grouped by the subsystem or pathway that their identifiers have in BiGG, VMH, KEGG or MetaCyc, so a group may be only a fragment of its pathway.

reaction | equation | compartment | EC | gene rule | PMID
prenyltransferase | Geranylgeranyl diphosphate + DL-Glyceryl 1-phosphate => PPi + H+ + 3-(O-geranylgeranyl)-sn-glycerol 1-phosphate | cytosol | 2.5.1.41 | bin9_SPAdes_re-assembly_contigs.fa_assembly.RAST.CDS.1818_mRNA and bin9_SPAdes_re-assembly_contigs.fa_assembly.RAST.CDS.1818 | -
geranylgeranyloxyglycerol phosphate geranylgeranyltransferase | Geranylgeranyl diphosphate + 3-(O-geranylgeranyl)-sn-glycerol 1-phosphate => PPi + H+ + 2,3-Bis-O-(geranylgeranyl)glycerol 1-phosphate | cytosol | 2.5.1.42 | bin9_SPAdes_re-assembly_contigs.fa_assembly.RAST.CDS.763 and bin9_SPAdes_re-assembly_contigs.fa_assembly.RAST.CDS.763_mRNA | -
[c0] | 16 Oxidized-ferredoxins + (2S)-2,3-bis{[(3R,7R,11R)-3,7,11,15-tetramethylhexadecyl]oxy}propyl phosphate <=> 16 H+ + 2,3-Bis-O-(geranylgeranyl)glycerol 1-phosphate + 16 Reduced-ferredoxins | cytosol | - | bin9_SPAdes_re-assembly_contigs.fa_assembly.RAST.CDS.1483 and bin9_SPAdes_re-assembly_contigs.fa_assembly.RAST.CDS.1483_mRNA and bin9_SPAdes_re-assembly_contigs.fa_assembly.RAST.CDS.1454_mRNA and bin9_SPAdes_re-assembly_contigs.fa_assembly.RAST.CDS.1454 and bin9_SPAdes_re-assembly_contigs.fa_assembly.RAST.CDS.718 and bin9_SPAdes_re-assembly_contigs.fa_assembly.RAST.CDS.718_mRNA | -
[c0] | CTP + (2S)-2,3-bis{[(3R,7R,11R)-3,7,11,15-tetramethylhexadecyl]oxy}propyl phosphate <=> PPi + 5'-O-[({[(2S)-2,3-bis{[(3R,7R,11R)-3,7,11,15-tetramethylhexadecyl]oxy}propoxy]phosphinato}oxy)phosphinato]cytidine | cytosol | 2.7.7.67 | bin9_SPAdes_re-assembly_contigs.fa_assembly.RAST.CDS.1651_mRNA and bin9_SPAdes_re-assembly_contigs.fa_assembly.RAST.CDS.1651 | -
[c0] | L-Serine + 5'-O-[({[(2S)-2,3-bis{[(3R,7R,11R)-3,7,11,15-tetramethylhexadecyl]oxy}propoxy]phosphinato}oxy)phosphinato]cytidine => CMP + H+ + (2S,8S,13R,17R,21R)-2-azaniumyl-13,17,21,25-tetramethyl-5-oxido-8-{[(3R,7R,11R)-3,7,11,15-tetramethylhexadecyl]oxy}-4,6,10-trioxa-5-phosphahexacosan-1-oate 5-oxide | cytosol | 2.7.8.38 | bin9_SPAdes_re-assembly_contigs.fa_assembly.RAST.CDS.1137 | -
[c0] | H+ + (2S,8S,13R,17R,21R)-2-azaniumyl-13,17,21,25-tetramethyl-5-oxido-8-{[(3R,7R,11R)-3,7,11,15-tetramethylhexadecyl]oxy}-4,6,10-trioxa-5-phosphahexacosan-1-oate 5-oxide => CO2 + 2,3-O-phytanyl-sn-glycero-1-phosphoethanolamine | cytosol | - | bin9_SPAdes_re-assembly_contigs.fa_assembly.RAST.CDS.1136 | -
archaetidylserine decarboxylase | H+ + (2S,8S,12E,16E,20E)-2-azaniumyl-13,17,21,25-tetramethyl-5-oxido-8-{[(2E,6E,10E)-3,7,11,15-tetramethylhexadeca-2,6,10,14-tetraen-1-yl]oxy}-4,6,10-trioxa-5-phosphahexacosa-12,16,20,24-tetraen-1-oate 5-oxide => CO2 + 2,3-bis-O-geranylgeranyl-sn-glycero-1-phosphoethanolamine | cytosol | - | bin9_SPAdes_re-assembly_contigs.fa_assembly.RAST.CDS.1136 | -

Genes: bin9_SPAdes_re-assembly_contigs.fa_assembly.RAST.CDS.1818_mRNA, bin9_SPAdes_re-assembly_contigs.fa_assembly.RAST.CDS.1818, bin9_SPAdes_re-assembly_contigs.fa_assembly.RAST.CDS.1651_mRNA, bin9_SPAdes_re-assembly_contigs.fa_assembly.RAST.CDS.1651, bin9_SPAdes_re-assembly_contigs.fa_assembly.RAST.CDS.1137, bin9_SPAdes_re-assembly_contigs.fa_assembly.RAST.CDS.763, bin9_SPAdes_re-assembly_contigs.fa_assembly.RAST.CDS.763_mRNA, bin9_SPAdes_re-assembly_contigs.fa_assembly.RAST.CDS.1136, bin9_SPAdes_re-assembly_contigs.fa_assembly.RAST.CDS.1483, bin9_SPAdes_re-assembly_contigs.fa_assembly.RAST.CDS.1483_mRNA, bin9_SPAdes_re-assembly_contigs.fa_assembly.RAST.CDS.1454_mRNA, bin9_SPAdes_re-assembly_contigs.fa_assembly.RAST.CDS.1454, bin9_SPAdes_re-assembly_contigs.fa_assembly.RAST.CDS.718, bin9_SPAdes_re-assembly_contigs.fa_assembly.RAST.CDS.718_mRNA